Escherichia_28 (cgj-tang/MAMBO_MCMC_run): Transport (part 1 of 2)
Organism: an organism or community that the file does not name
211 reactions and 302 genes.
The model file names no subsystems; reactions are grouped by the subsystem or pathway that their identifiers have in BiGG, VMH, KEGG or MetaCyc, so a group may be only a fragment of its pathway.

1. L-asparate transport via proton symport (3 H)
   L-Aspartate [extracellular_0] + 3 H+ [extracellular_0] ⇌ L-Aspartate [cytosol_0] + 3 H+ [cytosol_0]
   Genes: (kb|g.3201.peg.2722) and (kb|g.3201.peg.1750)

2. Aspartate-H+ symport
   L-Aspartate [extracellular_0] + H+ [extracellular_0] ⇌ L-Aspartate [cytosol_0] + H+ [cytosol_0]
   Genes: (kb|g.3201.peg.2530) and (kb|g.3201.peg.1444)

3. glucarate transport in via proton symport, EC 2.A.3.1.-
   H+ [extracellular_0] + D-Glucarate [extracellular_0] ⇌ H+ [cytosol_0] + D-Glucarate [cytosol_0]
   Genes: (kb|g.3201.peg.4856) or (kb|g.3201.peg.1147)

4. Dipeptide transport via ABC system (met-ala), EC 3.A.1.5.-
   H2O [cytosol_0] + ATP [cytosol_0] + met-L-ala-L [extracellular_0] → ADP [cytosol_0] + Phosphate [cytosol_0] + H+ [cytosol_0] + met-L-ala-L [cytosol_0]
   Genes: ((kb|g.3201.peg.2778) or (kb|g.3201.peg.255) or (kb|g.3201.peg.3788)) or (kb|g.3201.peg.3859) or ((kb|g.3201.peg.4427) or (kb|g.3201.peg.1749) or (kb|g.3201.peg.3611)) or ((kb|g.3201.peg.3248) or (kb|g.3201.peg.1617))

5. L-Valine-ABC transport, EC 3.6.3.22
   H2O [cytosol_0] + ATP [cytosol_0] + L-Valine [extracellular_0] → ADP [cytosol_0] + Phosphate [cytosol_0] + H+ [cytosol_0] + L-Valine [cytosol_0]
   Genes: (kb|g.3201.peg.4975) or (kb|g.3201.peg.4557) or (kb|g.3201.peg.4347) or (kb|g.3201.peg.4930) or (kb|g.3201.peg.4633)

6. L-valine transport in via proton symport
   H+ [extracellular_0] + L-Valine [extracellular_0] ⇌ H+ [cytosol_0] + L-Valine [cytosol_0]
   Genes: kb|g.3201.peg.3841

7. Dipeptide transport via ABC system (ala-leu), EC 3.6.3.23, 3.A.1.5.-
   H2O [cytosol_0] + ATP [cytosol_0] + Ala-Leu [extracellular_0] → ADP [cytosol_0] + Phosphate [cytosol_0] + H+ [cytosol_0] + Ala-Leu [cytosol_0]
   Genes: ((kb|g.3201.peg.2778) or (kb|g.3201.peg.255) or (kb|g.3201.peg.3788)) or (kb|g.3201.peg.3859) or ((kb|g.3201.peg.4427) or (kb|g.3201.peg.1749) or (kb|g.3201.peg.3611)) or ((kb|g.3201.peg.3248) or (kb|g.3201.peg.1617))

8. Deoxyribose transport via ABC system, EC 3.6.3.17
   H2O [cytosol_0] + ATP [cytosol_0] + Thyminose [extracellular_0] → ADP [cytosol_0] + Phosphate [cytosol_0] + H+ [cytosol_0] + Thyminose [cytosol_0]
   Genes: (kb|g.3201.peg.130) and (kb|g.3201.peg.48) and ((kb|g.3201.peg.351) or (kb|g.3201.peg.787)) and (kb|g.3201.peg.836)

9. Gly-Cys ABC transporters, EC 3.A.1.5.-
   H2O [cytosol_0] + ATP [cytosol_0] + Gly-Cys [extracellular_0] → ADP [cytosol_0] + Phosphate [cytosol_0] + Gly-Cys [cytosol_0]
   Genes: ((kb|g.3201.peg.2778) or (kb|g.3201.peg.255) or (kb|g.3201.peg.3788)) or (kb|g.3201.peg.3859) or ((kb|g.3201.peg.4427) or (kb|g.3201.peg.1749) or (kb|g.3201.peg.3611)) or ((kb|g.3201.peg.3248) or (kb|g.3201.peg.1617))

10. NAD(P) transhydrogenase, EC 1.6.1.1
   NADH [cytosol_0] + NADP [cytosol_0] + 2 H+ [extracellular_0] ⇌ NAD [cytosol_0] + NADPH [cytosol_0] + 2 H+ [cytosol_0]
   Genes: ((kb|g.3201.peg.4610) and (kb|g.3201.peg.4978)) or (kb|g.3201.peg.2075)

11. L-methionine R-oxide transport via ABC system
   H2O [cytosol_0] + ATP [cytosol_0] + L-methionine R-oxide [extracellular_0] → ADP [cytosol_0] + Phosphate [cytosol_0] + H+ [cytosol_0] + L-methionine R-oxide [cytosol_0]
   Genes: ((kb|g.3201.peg.3521) or (kb|g.3201.peg.5206)) and (kb|g.3201.peg.3437) and unknown gene

12. choline transport via proton symport
   H+ [extracellular_0] + Choline [extracellular_0] ⇌ H+ [cytosol_0] + Choline [cytosol_0]
   Genes: (kb|g.3201.peg.4234) or (kb|g.3201.peg.962)

13. GLUt4i
   L-Glutamate [extracellular_0] + Na+ [extracellular_0] ⇌ L-Glutamate [cytosol_0] + Na+ [cytosol_0]
   Genes: kb|g.3201.peg.5155

14. GLUt2
   L-Glutamate [extracellular_0] + H+ [extracellular_0] ⇌ L-Glutamate [cytosol_0] + H+ [cytosol_0]
   Genes: kb|g.3201.peg.1444

15. 4-aminobutyrate/glutamate antiport
   L-Glutamate [extracellular_0] + GABA [cytosol_0] ⇌ L-Glutamate [cytosol_0] + GABA [extracellular_0]
   Genes: kb|g.3201.peg.2549

16. 4-aminobutyrate transport in via proton symport
   H+ [extracellular_0] + GABA [extracellular_0] ⇌ H+ [cytosol_0] + GABA [cytosol_0]
   Genes: kb|g.3201.peg.5117

17. Lysine/Cadaverine antiporter
   L-Lysine [extracellular_0] + H+ [extracellular_0] + Cadaverine [cytosol_0] ⇌ L-Lysine [cytosol_0] + H+ [cytosol_0] + Cadaverine [extracellular_0]
   Genes: kb|g.3201.peg.1840

18. L-lysine reversible transport via proton symport
   L-Lysine [extracellular_0] + H+ [extracellular_0] ⇌ L-Lysine [cytosol_0] + H+ [cytosol_0]
   Genes: kb|g.3201.peg.1238

19. L-rhamnose transport via proton symport
   H+ [extracellular_0] + L-Rhamnose [extracellular_0] ⇌ H+ [cytosol_0] + L-Rhamnose [cytosol_0]
   Genes: kb|g.3201.peg.2566

20. Vitamin ABC transport
   H2O [cytosol_0] + ATP [cytosol_0] + Vitamin B12 [extracellular_0] → ADP [cytosol_0] + Phosphate [cytosol_0] + H+ [cytosol_0] + Vitamin B12 [cytosol_0]
   Genes: (kb|g.3201.peg.4408) and (kb|g.3201.peg.4778) and (kb|g.3201.peg.3121)

21. INSt2r
   H+ [extracellular_0] + Inosine [extracellular_0] ⇌ H+ [cytosol_0] + Inosine [cytosol_0]
   Genes: (kb|g.3201.peg.2393) or (kb|g.3201.peg.694)

22. methanesulfonate transport via ABC system
   H2O [cytosol_0] + ATP [cytosol_0] + methanesulfonate [extracellular_0] → ADP [cytosol_0] + Phosphate [cytosol_0] + H+ [cytosol_0] + methanesulfonate [cytosol_0]
   Genes: (kb|g.3201.peg.2218) and (kb|g.3201.peg.2467) and (kb|g.3201.peg.2938)

23. cellobiose transport via PEP:Pyr PTS
   Phosphoenolpyruvate [cytosol_0] + CELB [extracellular_0] ⇌ Pyruvate [cytosol_0] + cellobiose 6-phoshate [cytosol_0]
   Genes: (kb|g.3201.peg.4484) or (unknown gene and (kb|g.3201.peg.4094))

24. Galactitol transport via PEP:Pyr PTS
   Phosphoenolpyruvate [cytosol_0] + Dulcose [extracellular_0] ⇌ Pyruvate [cytosol_0] + Galactitol 1-phosphate [cytosol_0]
   Genes: (kb|g.3201.peg.1401) and (kb|g.3201.peg.1537) and ((kb|g.3201.peg.2054) or (kb|g.3201.peg.2535) or (kb|g.3201.peg.1651)) and (kb|g.3201.peg.1124) and (kb|g.3201.peg.1220)

25. Glucose-phosphotransferase (PTS) system
   D-Glucose [extracellular_0] + Phosphoenolpyruvate [cytosol_0] ⇌ Pyruvate [cytosol_0] + D-glucose-6-phosphate [cytosol_0]
   Genes: (((kb|g.3201.peg.3931) or (kb|g.3201.peg.2650)) and (kb|g.3201.peg.1537) and ((kb|g.3201.peg.3931) or (kb|g.3201.peg.2650)) and ((kb|g.3201.peg.2054) or (kb|g.3201.peg.2535) or (kb|g.3201.peg.1651)) and unknown gene) or (((kb|g.3201.peg.4909) or (kb|g.3201.peg.4846) or (kb|g.3201.peg.4261) or (kb|g.3201.peg.4158)) and ((kb|g.3201.peg.4909) or (kb|g.3201.peg.4846) or (kb|g.3201.peg.4261) or (kb|g.3201.peg.4158))) or (((kb|g.3201.peg.3931) or (kb|g.3201.peg.2650)) and ((kb|g.3201.peg.3931) or (kb|g.3201.peg.2650)) and unknown gene)

26. D-fructose transport via PEP:Pyr PTS
   Phosphoenolpyruvate [cytosol_0] + D-Fructose [extracellular_0] ⇌ Pyruvate [cytosol_0] + D-fructose-1-phosphate [cytosol_0]
   Genes: (kb|g.3201.peg.1537) and ((kb|g.3201.peg.2054) or (kb|g.3201.peg.2535) or (kb|g.3201.peg.1651)) and ((kb|g.3201.peg.2364) or (kb|g.3201.peg.1052) or (kb|g.3201.peg.2901)) and ((kb|g.3201.peg.1052) or (kb|g.3201.peg.2901)) and ((kb|g.3201.peg.1567) or (kb|g.3201.peg.2262))

27. salicin transport via PEP:Pyr PTS
   Phosphoenolpyruvate [cytosol_0] + Salicin [extracellular_0] ⇌ Pyruvate [cytosol_0] + Salicin-6P [cytosol_0]
   Genes: (kb|g.3201.peg.1537) and unknown gene and ((kb|g.3201.peg.2054) or (kb|g.3201.peg.2535) or (kb|g.3201.peg.1651)) and unknown genes

28. mannitol transport via PEP:Pyr PTS
   Phosphoenolpyruvate [cytosol_0] + D-Mannitol [extracellular_0] ⇌ Pyruvate [cytosol_0] + D-mannitol-1-phosphate [cytosol_0]
   Genes: (kb|g.3201.peg.1537) and (kb|g.3201.peg.4495) and ((kb|g.3201.peg.2054) or (kb|g.3201.peg.2535) or (kb|g.3201.peg.1651)) and (kb|g.3201.peg.4495) and (kb|g.3201.peg.4495)

29. D-sorbitol transport via PEP:Pyr PTS
   Phosphoenolpyruvate [cytosol_0] + Sorbitol [extracellular_0] ⇌ Pyruvate [cytosol_0] + Sorbitol 6-phosphate [cytosol_0]
   Genes: (kb|g.3201.peg.1537) and ((kb|g.3201.peg.2054) or (kb|g.3201.peg.2535) or (kb|g.3201.peg.1651)) and (kb|g.3201.peg.4044) and (kb|g.3201.peg.4651) and (kb|g.3201.peg.4777)

30. D-glucosamine transport via PEP:Pyr PTS
   Phosphoenolpyruvate [cytosol_0] + GLUM [extracellular_0] ⇌ Pyruvate [cytosol_0] + D-Glucosamine phosphate [cytosol_0]
   Genes: (kb|g.3201.peg.1537) and ((kb|g.3201.peg.2054) or (kb|g.3201.peg.2535) or (kb|g.3201.peg.1651))

31. N-Acetyl-D-glucosamine transport via PEP:Pyr PTS
   Phosphoenolpyruvate [cytosol_0] + N-Acetyl-D-glucosamine [extracellular_0] ⇌ Pyruvate [cytosol_0] + N-Acetyl-D-glucosamine 6-phosphate [cytosol_0]
   Genes: (kb|g.3201.peg.3279) and (kb|g.3201.peg.1537) and ((kb|g.3201.peg.2054) or (kb|g.3201.peg.2535) or (kb|g.3201.peg.1651)) and (kb|g.3201.peg.3279)

32. trehalose transport via PEP:Pyr PTS
   Phosphoenolpyruvate [cytosol_0] + TRHL [extracellular_0] ⇌ Pyruvate [cytosol_0] + Trehalose 6-phosphate [cytosol_0]
   Genes: (kb|g.3201.peg.1537) and (kb|g.3201.peg.2341) and ((kb|g.3201.peg.2054) or (kb|g.3201.peg.2535) or (kb|g.3201.peg.1651)) and (kb|g.3201.peg.2341)

33. D-mannose transport via PEP:Pyr PTS
   Phosphoenolpyruvate [cytosol_0] + D-Mannose [extracellular_0] ⇌ Pyruvate [cytosol_0] + D-mannose-6-phosphate [cytosol_0]
   Genes: (kb|g.3201.peg.4311) or ((kb|g.3201.peg.1537) and (kb|g.3201.peg.4425) and ((kb|g.3201.peg.2054) or (kb|g.3201.peg.2535) or (kb|g.3201.peg.1651)) and (kb|g.3201.peg.4292) and (kb|g.3201.peg.4425))

34. sucrose transport via PEP:Pyr PTS
   Phosphoenolpyruvate [cytosol_0] + Sucrose [extracellular_0] ⇌ Pyruvate [cytosol_0] + 6-Phosphosucrose [cytosol_0]
   Genes: (kb|g.3201.peg.1537) and ((kb|g.3201.peg.2054) or (kb|g.3201.peg.2535) or (kb|g.3201.peg.1651)) and (kb|g.3201.peg.1020) and (kb|g.3201.peg.1020)

35. maltose transport via PEP:Pyr PTS
   Phosphoenolpyruvate [cytosol_0] + Maltose [extracellular_0] ⇌ Pyruvate [cytosol_0] + maltose-6-phosphate [cytosol_0]
   Genes: ((kb|g.3201.peg.1823) or (kb|g.3201.peg.4942)) or ((kb|g.3201.peg.1537) and ((kb|g.3201.peg.2054) or (kb|g.3201.peg.2535) or (kb|g.3201.peg.1651)) and ((kb|g.3201.peg.4909) or (kb|g.3201.peg.4846) or (kb|g.3201.peg.4261) or (kb|g.3201.peg.4158)) and ((kb|g.3201.peg.4909) or (kb|g.3201.peg.4846) or (kb|g.3201.peg.4261) or (kb|g.3201.peg.4158)))

36. arbutin transport via PEP:Pyr PTS
   Phosphoenolpyruvate [cytosol_0] + Ursin [extracellular_0] ⇌ Pyruvate [cytosol_0] + Arbutin-6P [cytosol_0]
   Genes: (kb|g.3201.peg.1537) and unknown gene and ((kb|g.3201.peg.2054) or (kb|g.3201.peg.2535) or (kb|g.3201.peg.1651)) and unknown genes

37. Mannose-6-phosphate transport via phosphate antiport
   2 Phosphate [cytosol_0] + D-mannose-6-phosphate [extracellular_0] ⇌ 2 Phosphate [extracellular_0] + D-mannose-6-phosphate [cytosol_0]
   Genes: kb|g.3201.peg.2902

38. Glucose-6-phosphate transport via phosphate antiport
   2 Phosphate [cytosol_0] + D-glucose-6-phosphate [extracellular_0] ⇌ 2 Phosphate [extracellular_0] + D-glucose-6-phosphate [cytosol_0]
   Genes: kb|g.3201.peg.2902

39. Orthophosphate-ABC transport, EC 3.6.3.27, 3.A.1.7.-, 7.3.2.1
   H2O [cytosol_0] + ATP [cytosol_0] + Phosphate [extracellular_0] ⇌ ADP [cytosol_0] + 2 Phosphate [cytosol_0] + H+ [cytosol_0]
   Genes: (kb|g.3201.peg.701) and (kb|g.3201.peg.405) and (kb|g.3201.peg.553) and (kb|g.3201.peg.241)

40. betaine (glycine betaine) transport in/out via proton symport, EC 2.A.1.6.-
   H+ [extracellular_0] + BET [extracellular_0] ⇌ H+ [cytosol_0] + BET [cytosol_0]
   Genes: kb|g.3201.peg.4234

41. Gly-Try ABC transporters, EC 3.A.1.5.-
   H2O [cytosol_0] + ATP [cytosol_0] + Gly-Tyr [extracellular_0] → ADP [cytosol_0] + Phosphate [cytosol_0] + Gly-Tyr [cytosol_0]
   Genes: ((kb|g.3201.peg.2778) or (kb|g.3201.peg.255) or (kb|g.3201.peg.3788)) or (kb|g.3201.peg.3859) or ((kb|g.3201.peg.4427) or (kb|g.3201.peg.1749) or (kb|g.3201.peg.3611)) or ((kb|g.3201.peg.3248) or (kb|g.3201.peg.1617))

42. Sulfate-ABC transport, EC 3.6.3.25
   H2O [cytosol_0] + ATP [cytosol_0] + Sulfate [extracellular_0] → ADP [cytosol_0] + Phosphate [cytosol_0] + Sulfate [cytosol_0] + H+ [cytosol_0]
   Genes: ((kb|g.3201.peg.1624) and (kb|g.3201.peg.1718) and (kb|g.3201.peg.1961) and (kb|g.3201.peg.1689)) or (kb|g.3201.peg.1458)

43. sulfate transport in via proton symport, EC 2.A.53.-.-
   Sulfate [extracellular_0] + H+ [extracellular_0] ⇌ Sulfate [cytosol_0] + H+ [cytosol_0]
   Genes: unknown gene

44. NADH dehydrogenase (ubiquinone-8 & 3.5 protons), EC 1.6.5.3
   NADH [cytosol_0] + 4.5 H+ [cytosol_0] + Ubiquinone-8 [cytosol_0] ⇌ NAD [cytosol_0] + 3.5 H+ [extracellular_0] + Ubiquinol-8 [cytosol_0]
   Genes: (kb|g.3201.peg.2726) and (kb|g.3201.peg.2567) and (kb|g.3201.peg.2705) and (kb|g.3201.peg.2246) and (kb|g.3201.peg.2719) and (kb|g.3201.peg.2310) and (kb|g.3201.peg.2104) and (kb|g.3201.peg.2557) and (kb|g.3201.peg.2379) and (kb|g.3201.peg.2494) and unknown gene and (kb|g.3201.peg.2893) and (kb|g.3201.peg.2142) and (kb|g.3201.peg.2893)

45. fumarate transport in/out via proton symport, EC 2.A.56.-.-
   H+ [extracellular_0] + Fumarate [extracellular_0] ⇌ H+ [cytosol_0] + Fumarate [cytosol_0]
   Genes: (kb|g.3201.peg.3888) or (kb|g.3201.peg.2530) or (kb|g.3201.peg.1766)

46. Spermidine-ABC transport, EC 3.6.3.31
   H2O [cytosol_0] + ATP [cytosol_0] + Spermidine [extracellular_0] → ADP [cytosol_0] + Phosphate [cytosol_0] + H+ [cytosol_0] + Spermidine [cytosol_0]
   Genes: (kb|g.3201.peg.427) and ((kb|g.3201.peg.3253) or (kb|g.3201.peg.3344)) and (kb|g.3201.peg.331) and ((kb|g.3201.peg.2589) or (kb|g.3201.peg.3081)) and (kb|g.3201.peg.3241) and ((kb|g.3201.peg.2602) or (kb|g.3201.peg.3711)) and (kb|g.3201.peg.579)

47. butanoate transport in via proton symport
   H+ [extracellular_0] + Butyrate [extracellular_0] ⇌ H+ [cytosol_0] + Butyrate [cytosol_0]
   Genes: (kb|g.3201.peg.1930) or (kb|g.3201.peg.1343)

48. Manganese-ABC transport, EC 3.6.3.35, 3.A.1.15.-, 7.2.2.c
   H2O [cytosol_0] + ATP [cytosol_0] + Mn2+ [extracellular_0] → ADP [cytosol_0] + Phosphate [cytosol_0] + Mn2+ [cytosol_0] + H+ [cytosol_0]
   Genes: (kb|g.3201.peg.159) and (kb|g.3201.peg.369) and (kb|g.3201.peg.782) and (kb|g.3201.peg.741)

49. sulfoacetate transport via ABC system
   H2O [cytosol_0] + ATP [cytosol_0] + Sulfoacetate [extracellular_0] → ADP [cytosol_0] + Phosphate [cytosol_0] + H+ [cytosol_0] + Sulfoacetate [cytosol_0]
   Genes: (kb|g.3201.peg.2218) and (kb|g.3201.peg.2467) and (kb|g.3201.peg.2938)

50. Guanosine ion-coupled transport
   H+ [extracellular_0] + Guanosine [extracellular_0] ⇌ H+ [cytosol_0] + Guanosine [cytosol_0]
   Genes: kb|g.3201.peg.694

51. EX_pro_L_e
   L-Proline [extracellular_0] ⇌ L-Proline [cytosol_0]
   Genes: kb|g.3201.peg.1018

52. Na+:proline symport
   L-Proline [extracellular_0] + Na+ [extracellular_0] ⇌ L-Proline [cytosol_0] + Na+ [cytosol_0]
   Genes: kb|g.3201.peg.2162

53. L-proline transport in via proton symport
   H+ [extracellular_0] + L-Proline [extracellular_0] ⇌ H+ [cytosol_0] + L-Proline [cytosol_0]
   Genes: kb|g.3201.peg.1018

54. L-arabinose transport via proton symport
   H+ [extracellular_0] + L-Arabinose [extracellular_0] ⇌ H+ [cytosol_0] + L-Arabinose [cytosol_0]
   Genes: (kb|g.3201.peg.4999) or (kb|g.3201.peg.4756)

55. D-serine transport in/out via proton symport, EC 2.A.3.1.-
   H+ [extracellular_0] + D-Serine [extracellular_0] ⇌ H+ [cytosol_0] + D-Serine [cytosol_0]
   Genes: kb|g.3201.peg.2078

56. sn-Glycerol ABC transport, EC 3.6.3.20, 7.6.2.j
   H2O [cytosol_0] + ATP [cytosol_0] + Glycerol-3-phosphate [extracellular_0] → ADP [cytosol_0] + Phosphate [cytosol_0] + H+ [cytosol_0] + Glycerol-3-phosphate [cytosol_0]
   Genes: (kb|g.3201.peg.4912) or (kb|g.3201.peg.4808) or (kb|g.3201.peg.4180) or (kb|g.3201.peg.4005)

57. glycerol-3-phosphate transport in via proton symport
   H+ [extracellular_0] + Glycerol-3-phosphate [extracellular_0] ⇌ H+ [cytosol_0] + Glycerol-3-phosphate [cytosol_0]
   Genes: kb|g.3201.peg.2473

58. L-Histidine-ABC transport, EC 3.6.3.21
   H2O [cytosol_0] + ATP [cytosol_0] + L-Histidine [extracellular_0] → ADP [cytosol_0] + Phosphate [cytosol_0] + H+ [cytosol_0] + L-Histidine [cytosol_0]
   Genes: (kb|g.3201.peg.2498) or (kb|g.3201.peg.2243) or (kb|g.3201.peg.2425) or (kb|g.3201.peg.2081)

59. potassium transport out via proton antiport, EC 2.A.37.-.-
   H+ [extracellular_0] + K+ [cytosol_0] ⇌ H+ [cytosol_0] + K+ [extracellular_0]
   Genes: (kb|g.3201.peg.3945) or (kb|g.3201.peg.3718) or (kb|g.3201.peg.5087)

60. Dipeptide transport via ABC system (cgly), EC 3.6.3.23, 3.A.1.5.-
   H2O [cytosol_0] + ATP [cytosol_0] + Cys-Gly [extracellular_0] → ADP [cytosol_0] + Phosphate [cytosol_0] + H+ [cytosol_0] + Cys-Gly [cytosol_0]
   Genes: ((kb|g.3201.peg.2778) or (kb|g.3201.peg.255) or (kb|g.3201.peg.3788)) or (kb|g.3201.peg.3859) or ((kb|g.3201.peg.4427) or (kb|g.3201.peg.1749) or (kb|g.3201.peg.3611)) or ((kb|g.3201.peg.3248) or (kb|g.3201.peg.1617))

61. Dipeptide transport via ABC system (ala-glu), EC 3.A.1.5.-
   H2O [cytosol_0] + ATP [cytosol_0] + ala-L-glu-L [extracellular_0] → ADP [cytosol_0] + Phosphate [cytosol_0] + H+ [cytosol_0] + ala-L-glu-L [cytosol_0]
   Genes: ((kb|g.3201.peg.2778) or (kb|g.3201.peg.255) or (kb|g.3201.peg.3788)) or (kb|g.3201.peg.3859) or ((kb|g.3201.peg.4427) or (kb|g.3201.peg.1749) or (kb|g.3201.peg.3611)) or ((kb|g.3201.peg.3248) or (kb|g.3201.peg.1617))

62. L-Methionine ABC transport, EC 3.6.3.22
   H2O [cytosol_0] + ATP [cytosol_0] + L-Methionine [extracellular_0] → ADP [cytosol_0] + Phosphate [cytosol_0] + L-Methionine [cytosol_0] + H+ [cytosol_0]
   Genes: ((kb|g.3201.peg.3521) or (kb|g.3201.peg.5206)) and (kb|g.3201.peg.3437) and unknown gene

63. Xanthine ion-coupled transport, EC 2.A.40.-.-
   H+ [extracellular_0] + XAN [extracellular_0] ⇌ H+ [cytosol_0] + XAN [cytosol_0]
   Genes: (kb|g.3201.peg.5079) or (kb|g.3201.peg.4149)

64. Dipeptide transport via ABC system (gly-asp), EC 3.6.3.23
   H2O [cytosol_0] + ATP [cytosol_0] + gly-asp-L [extracellular_0] → ADP [cytosol_0] + Phosphate [cytosol_0] + H+ [cytosol_0] + gly-asp-L [cytosol_0]
   Genes: ((kb|g.3201.peg.2778) or (kb|g.3201.peg.255) or (kb|g.3201.peg.3788)) or (kb|g.3201.peg.3859) or ((kb|g.3201.peg.4427) or (kb|g.3201.peg.1749) or (kb|g.3201.peg.3611)) or ((kb|g.3201.peg.3248) or (kb|g.3201.peg.1617))

65. Fucose 1-phosphate transport via phosphate antiport
   2 Phosphate [cytosol_0] + L-Fucose 1-phosphate [extracellular_0] ⇌ 2 Phosphate [extracellular_0] + L-Fucose 1-phosphate [cytosol_0]
   Genes: kb|g.3201.peg.2902

66. hexanesulfonate transport via ABC system
   H2O [cytosol_0] + ATP [cytosol_0] + hexanesulfonate [extracellular_0] → ADP [cytosol_0] + Phosphate [cytosol_0] + H+ [cytosol_0] + hexanesulfonate [cytosol_0]
   Genes: (kb|g.3201.peg.2218) and (kb|g.3201.peg.2467) and (kb|g.3201.peg.2938)

67. Na+/malate symporter
   L-Malate [extracellular_0] + Na+ [extracellular_0] ⇌ L-Malate [cytosol_0] + Na+ [cytosol_0]
   Genes: kb|g.3201.peg.559

68. L-malate transport in via proton symport, EC 2.A.56.-.-
   H+ [extracellular_0] + L-Malate [extracellular_0] ⇌ H+ [cytosol_0] + L-Malate [cytosol_0]
   Genes: (kb|g.3201.peg.2530) or (kb|g.3201.peg.559)

69. deoxyinosine transport in via proton symport
   H+ [extracellular_0] + Deoxyinosine [extracellular_0] ⇌ H+ [cytosol_0] + Deoxyinosine [cytosol_0]
   Genes: (kb|g.3201.peg.2393) or (kb|g.3201.peg.694)

70. cytochrome oxidase bo3 (ubiquinol-8: 2.5 protons)
   0.5 O2 [cytosol_0] + 2.5 H+ [cytosol_0] + Ubiquinol-8 [cytosol_0] → H2O [cytosol_0] + 2.5 H+ [extracellular_0] + Ubiquinone-8 [cytosol_0]
   Genes: (kb|g.3201.peg.2784) or (kb|g.3201.peg.2564) or (kb|g.3201.peg.2073) or (((kb|g.3201.peg.702) or (kb|g.3201.peg.2649) or (kb|g.3201.peg.2561)) and ((kb|g.3201.peg.561) or (kb|g.3201.peg.2945))) or unknown genes and (kb|g.3201.peg.743)) or (unknown gene and (kb|g.3201.peg.2019) and unknown genes and (kb|g.3201.peg.2150)) or (kb|g.3201.peg.2620)

71. thymidine transport in via sodium symport
   Thymidine [extracellular_0] + Na+ [extracellular_0] ⇌ Thymidine [cytosol_0] + Na+ [cytosol_0]
   Genes: kb|g.3201.peg.1784

72. Thymidine ion-coupled transport
   H+ [extracellular_0] + Thymidine [extracellular_0] ⇌ H+ [cytosol_0] + Thymidine [cytosol_0]
   Genes: (kb|g.3201.peg.2393) or (kb|g.3201.peg.694)

73. Thiosulfate-ABC transport, EC 3.6.3.25, 7.3.2.d
   H2O [cytosol_0] + ATP [cytosol_0] + H2S2O3 [extracellular_0] → ADP [cytosol_0] + Phosphate [cytosol_0] + H+ [cytosol_0] + H2S2O3 [cytosol_0]
   Genes: (kb|g.3201.peg.1961) or (kb|g.3201.peg.1718)

74. PHEt6, EC 2.A.3.1.-
   L-Phenylalanine [extracellular_0] + H+ [extracellular_0] ⇌ L-Phenylalanine [cytosol_0] + H+ [cytosol_0]
   Genes: (kb|g.3201.peg.2319) and unknown gene

75. glycine transport in/out via proton symport, EC 2.A.3.1.-
   Glycine [extracellular_0] + H+ [extracellular_0] ⇌ Glycine [cytosol_0] + H+ [cytosol_0]
   Genes: (kb|g.3201.peg.4234) or (kb|g.3201.peg.2078) or (kb|g.3201.peg.135)

76. cytidine transport in via sodium symport
   Cytidine [extracellular_0] + Na+ [extracellular_0] ⇌ Cytidine [cytosol_0] + Na+ [cytosol_0]
   Genes: kb|g.3201.peg.1784

77. Cytidine ion-coupled transport
   H+ [extracellular_0] + Cytidine [extracellular_0] ⇌ H+ [cytosol_0] + Cytidine [cytosol_0]
   Genes: (kb|g.3201.peg.2393) or (kb|g.3201.peg.694)

78. DADNt2
   H+ [extracellular_0] + Deoxyadenosine [extracellular_0] ⇌ H+ [cytosol_0] + Deoxyadenosine [cytosol_0]
   Genes: (kb|g.3201.peg.694) and (kb|g.3201.peg.2393)

79. D-galactonate transport via proton symport, reversible
   H+ [extracellular_0] + D-Galactonate [extracellular_0] ⇌ H+ [cytosol_0] + D-Galactonate [cytosol_0]
   Genes: (kb|g.3201.peg.1070) or (kb|g.3201.peg.4546)

80. Dipeptide transport via ABC system (ala-his), EC 3.6.3.23, 3.A.1.5.-
   H2O [cytosol_0] + ATP [cytosol_0] + Ala-His [extracellular_0] → ADP [cytosol_0] + Phosphate [cytosol_0] + H+ [cytosol_0] + Ala-His [cytosol_0]
   Genes: ((kb|g.3201.peg.2778) or (kb|g.3201.peg.255) or (kb|g.3201.peg.3788)) or (kb|g.3201.peg.3859) or ((kb|g.3201.peg.4427) or (kb|g.3201.peg.1749) or (kb|g.3201.peg.3611)) or ((kb|g.3201.peg.3248) or (kb|g.3201.peg.1617))

81. acetoacetate transport via proton symport
   H+ [extracellular_0] + Acetoacetate [extracellular_0] ⇌ H+ [cytosol_0] + Acetoacetate [cytosol_0]
   Genes: (kb|g.3201.peg.1930) or (kb|g.3201.peg.1343)

82. NMN permease
   Nicotinamide ribonucleotide [extracellular_0] ⇌ Nicotinamide ribonucleotide [cytosol_0]
   Genes: kb|g.3201.peg.542

83. Gly-Leu ABC transporters, EC 3.A.1.5.-
   H2O [cytosol_0] + ATP [cytosol_0] + Gly-Leu [extracellular_0] → ADP [cytosol_0] + Phosphate [cytosol_0] + Gly-Leu [cytosol_0]
   Genes: ((kb|g.3201.peg.2778) or (kb|g.3201.peg.255) or (kb|g.3201.peg.3788)) or (kb|g.3201.peg.3859) or ((kb|g.3201.peg.4427) or (kb|g.3201.peg.1749) or (kb|g.3201.peg.3611)) or ((kb|g.3201.peg.3248) or (kb|g.3201.peg.1617))

84. L-Aspartate-ABC transport, EC 3.6.3.21
   H2O [cytosol_0] + ATP [cytosol_0] + L-Aspartate [extracellular_0] → ADP [cytosol_0] + Phosphate [cytosol_0] + L-Aspartate [cytosol_0] + H+ [cytosol_0]
   Genes: (kb|g.3201.peg.3665) and ((kb|g.3201.peg.3244) or (kb|g.3201.peg.1903)) and ((kb|g.3201.peg.3367) or (kb|g.3201.peg.1132)) and ((kb|g.3201.peg.3556) or (kb|g.3201.peg.1289))

85. ethanolamine transport in/out via proton symport, EC 2.A.3.5.-
   H+ [extracellular_0] + Aminoethanol [extracellular_0] ⇌ H+ [cytosol_0] + Aminoethanol [cytosol_0]
   Genes: kb|g.3201.peg.1811

86. Dipeptide transport via ABC system (ala-asp), EC 3.6.3.23, 3.A.1.5.-
   H2O [cytosol_0] + ATP [cytosol_0] + ala-L-asp-L [extracellular_0] → ADP [cytosol_0] + Phosphate [cytosol_0] + H+ [cytosol_0] + ala-L-asp-L [cytosol_0]
   Genes: ((kb|g.3201.peg.2778) or (kb|g.3201.peg.255) or (kb|g.3201.peg.3788)) or (kb|g.3201.peg.3859) or ((kb|g.3201.peg.4427) or (kb|g.3201.peg.1749) or (kb|g.3201.peg.3611)) or ((kb|g.3201.peg.3248) or (kb|g.3201.peg.1617))

87. Glucose dehydrogenase (ubiquinone-8 as acceptor)
   H2O [extracellular_0] + D-Glucose [extracellular_0] + Ubiquinone-8 [cytosol_0] → H+ [extracellular_0] + GLCN [extracellular_0] + Ubiquinol-8 [cytosol_0]
   Genes: (kb|g.3201.peg.3014) or (kb|g.3201.peg.93)

88. D-gluconate transport via proton symport
   H+ [extracellular_0] + GLCN [extracellular_0] ⇌ H+ [cytosol_0] + GLCN [cytosol_0]
   Genes: (kb|g.3201.peg.821) or (kb|g.3201.peg.2710)

89. maltohexaose transport via ABC system
   H2O [cytosol_0] + ATP [cytosol_0] + Maltohexaose [extracellular_0] → ADP [cytosol_0] + Phosphate [cytosol_0] + H+ [cytosol_0] + Maltohexaose [cytosol_0]
   Genes: (kb|g.3201.peg.1632) or (kb|g.3201.peg.1908) or (kb|g.3201.peg.1417) or (kb|g.3201.peg.1301) or ((kb|g.3201.peg.1823) or (kb|g.3201.peg.4942))

90. L-Proline-ABC transport, EC 3.6.3.22
   H2O [cytosol_0] + ATP [cytosol_0] + L-Proline [extracellular_0] → ADP [cytosol_0] + Phosphate [cytosol_0] + H+ [cytosol_0] + L-Proline [cytosol_0]
   Genes: (kb|g.3201.peg.5006) or (kb|g.3201.peg.5005)

91. L-asparagine transport in via proton symport
   H+ [extracellular_0] + L-Asparagine [extracellular_0] ⇌ H+ [cytosol_0] + L-Asparagine [cytosol_0]
   Genes: kb|g.3201.peg.2530

92. PIt6, EC 2.A.20.-.-
   Phosphate [cytosol_0] + H+ [cytosol_0] → Phosphate [extracellular_0] + H+ [extracellular_0]
   Genes: (kb|g.3201.peg.848) or (kb|g.3201.peg.686)

93. D-xylose transport in via proton symport
   H+ [extracellular_0] + Xylose [extracellular_0] ⇌ H+ [cytosol_0] + Xylose [cytosol_0]
   Genes: (kb|g.3201.peg.5012) or ((kb|g.3201.peg.4999) or (kb|g.3201.peg.4756))

94. Taurine-ABC transport, EC 3.6.3.36, 3.A.1.17.-
   H2O [cytosol_0] + ATP [cytosol_0] + Taurine [extracellular_0] → ADP [cytosol_0] + Phosphate [cytosol_0] + H+ [cytosol_0] + Taurine [cytosol_0]
   Genes: (kb|g.3201.peg.3294) or (kb|g.3201.peg.3431) or (kb|g.3201.peg.3417) or ((kb|g.3201.peg.2218) and (kb|g.3201.peg.2467) and (kb|g.3201.peg.2938))

95. Dipeptide transport via ABC system (ala-gln), EC 3.6.3.23, 3.A.1.5.-
   H2O [cytosol_0] + ATP [cytosol_0] + Ala-Gln [extracellular_0] → ADP [cytosol_0] + Phosphate [cytosol_0] + H+ [cytosol_0] + Ala-Gln [cytosol_0]
   Genes: ((kb|g.3201.peg.2778) or (kb|g.3201.peg.255) or (kb|g.3201.peg.3788)) or (kb|g.3201.peg.3859) or ((kb|g.3201.peg.4427) or (kb|g.3201.peg.1749) or (kb|g.3201.peg.3611)) or ((kb|g.3201.peg.3248) or (kb|g.3201.peg.1617))

96. L-Isoleucine-ABC transport, EC 3.6.3.22
   H2O [cytosol_0] + ATP [cytosol_0] + L-Isoleucine [extracellular_0] → ADP [cytosol_0] + Phosphate [cytosol_0] + H+ [cytosol_0] + L-Isoleucine [cytosol_0]
   Genes: (kb|g.3201.peg.4975) or (kb|g.3201.peg.4557) or (kb|g.3201.peg.4347) or (kb|g.3201.peg.4633) or (kb|g.3201.peg.4930)

97. Branched chain amino acid:H+ symporter (Isoleucine)
   H+ [extracellular_0] + L-Isoleucine [extracellular_0] ⇌ H+ [cytosol_0] + L-Isoleucine [cytosol_0]
   Genes: kb|g.3201.peg.3841

98. L-alanine transport in via proton symport
   L-Alanine [extracellular_0] + H+ [extracellular_0] ⇌ L-Alanine [cytosol_0] + H+ [cytosol_0]
   Genes: kb|g.3201.peg.135

99. L-Lysine-ABC transport, EC 3.6.3.21
   H2O [cytosol_0] + ATP [cytosol_0] + L-Lysine [extracellular_0] → ADP [cytosol_0] + Phosphate [cytosol_0] + L-Lysine [cytosol_0] + H+ [cytosol_0]
   Genes: kb|g.3201.peg.2339

100. PIt8, EC 2.A.58.-.-
   Phosphate [extracellular_0] + 3 Na+ [extracellular_0] ⇌ Phosphate [cytosol_0] + 3 Na+ [cytosol_0]
   Genes: kb|g.3201.peg.1977

101. D-Glucose-ABC transport, EC 7.5.2.-
   H2O [cytosol_0] + ATP [cytosol_0] + D-Glucose [extracellular_0] → ADP [cytosol_0] + Phosphate [cytosol_0] + D-Glucose [cytosol_0] + H+ [cytosol_0]
   Genes: kb|g.3201.peg.1830